Alanine, aspartate and glutamate metabolism - Staphylococcus epidermidis ATCC 12228
KEGG pathway sep00250
Organism: Staphylococcus epidermidis ATCC 12228 (Prokaryotes > Bacteria > Bacilli > Staphylococcus)
Genes are placed on KEGG's reference pathway by orthology. The organism may not use every step.
Class: Metabolism > Amino acid metabolism

Reactions:
- 4-Aminobutanoate <=> Succinate semialdehyde. 4-Aminobutanoate + 2-Oxoglutarate <=> Succinate semialdehyde + L-Glutamate (R01648, EC 2.6.1.19). Catalysed by 4-aminobutyrate aminotransferase: SE_2148.
- L-Glutamate <=> Ammonia + 2-Oxoglutarate. L-Glutamate + NAD+ + H2O <=> 2-Oxoglutarate + Ammonia + NADH + H+ (R00243, EC 1.4.1.2). Catalysed by glutamate dehydrogenase: SE_0654.
- L-Glutamate <=> Ammonia + 2-Oxoglutarate. L-Glutamate + NADP+ + H2O <=> 2-Oxoglutarate + Ammonia + NADPH + H+ (R00248, EC 1.4.1.13). Catalysed by glutamate synthase (NADPH) large chain: SE_2312; glutamate synthase (NADPH) small chain: SE_2311.
- L-Glutamine + 2-Oxoglutarate => L-Glutamate. 2 L-Glutamate + NADP+ <=> L-Glutamine + 2-Oxoglutarate + NADPH + H+ (R00114, EC 1.4.1.13). Catalysed by glutamate synthase (NADPH) large chain: SE_2312; glutamate synthase (NADPH) small chain: SE_2311.
- L-Glutamate => L-Glutamine. ATP + L-Glutamate + Ammonia <=> ADP + Orthophosphate + L-Glutamine (R00253, EC 6.3.1.2). Catalysed by glutamine synthetase: SE_0987.
- L-Glutamine => Ammonia + L-Glutamate. L-Glutamine + H2O <=> L-Glutamate + Ammonia (R00256, EC 3.5.1.2, 6.3.5.5). Catalysed by carbamoyl-phosphate synthase large subunit: SE_0879; carbamoyl-phosphate synthase small subunit: SE_0878; phosphoribosylformylglycinamidine synthase subunit PurQ / glutaminase: SE_0766.
- L-Glutamine => Carbamoyl phosphate. 2 ATP + L-Glutamine + HCO3- + H2O <=> 2 ADP + Orthophosphate + L-Glutamate + Carbamoyl phosphate (R00575, EC 6.3.5.5). Catalysed by carbamoyl-phosphate synthase large subunit: SE_0879; carbamoyl-phosphate synthase small subunit: SE_0878.
- 2-Oxoglutaramate => 2-Oxoglutarate. 2-Oxoglutaramate + H2O <=> 2-Oxoglutarate + Ammonia (R00269, EC 3.5.1.3). Catalysed by omega-amidase: SE_1633.
- L-Glutamine => D-Glucosamine 6-phosphate. L-Glutamine + D-Fructose 6-phosphate <=> L-Glutamate + D-Glucosamine 6-phosphate (R00768, EC 2.6.1.16). Catalysed by glutamine---fructose-6-phosphate transaminase (isomerizing): SE_1751.
- L-Glutamine => 5-Phosphoribosylamine. 5-Phosphoribosylamine + Diphosphate + L-Glutamate <=> L-Glutamine + 5-Phospho-alpha-D-ribose 1-diphosphate + H2O (R01072, EC 2.4.2.14). Catalysed by amidophosphoribosyltransferase: SE_0768.
- (S)-1-Pyrroline-5-carboxylate <=> L-Glutamate. (S)-1-Pyrroline-5-carboxylate + NAD+ + 2 H2O <=> L-Glutamate + NADH + H+ (R00707, EC 1.2.1.88). Catalysed by 1-pyrroline-5-carboxylate dehydrogenase: SE_2116.
- (S)-1-Pyrroline-5-carboxylate <=> L-Glutamate. (S)-1-Pyrroline-5-carboxylate + NADP+ + 2 H2O <=> L-Glutamate + NADPH + H+ (R00708, EC 1.2.1.88). Catalysed by 1-pyrroline-5-carboxylate dehydrogenase: SE_2116.
- Pyruvate => L-Alanine. L-Alanine + NAD+ + H2O <=> Pyruvate + Ammonia + NADH + H+ (R00396, EC 1.4.1.1). Catalysed by alanine dehydrogenase: SE_1384.
- 2-Oxosuccinamate => Oxaloacetate. 2-Oxosuccinamate + H2O <=> Oxaloacetate + Ammonia (R00348, EC 3.5.1.3). Catalysed by omega-amidase: SE_1633.
- L-Asparagine => L-Aspartate. L-Asparagine + H2O <=> L-Aspartate + Ammonia (R00485, EC 3.5.1.1). Catalysed by L-asparaginase: SE_1167.
- L-Aspartate => N6-(1,2-Dicarboxyethyl)-AMP. GTP + IMP + L-Aspartate <=> GDP + Orthophosphate + N6-(1,2-Dicarboxyethyl)-AMP (R01135, EC 6.3.4.4). Catalysed by adenylosuccinate synthase: SE_0016.
- N6-(1,2-Dicarboxyethyl)-AMP => Fumarate. N6-(1,2-Dicarboxyethyl)-AMP <=> Fumarate + AMP (R01083, EC 4.3.2.2). Catalysed by adenylosuccinate lyase: SE_1593.
- L-Aspartate => N-Carbamoyl-L-aspartate. Carbamoyl phosphate + L-Aspartate <=> Orthophosphate + N-Carbamoyl-L-aspartate (R01397, EC 2.1.3.2). Catalysed by aspartate carbamoyltransferase catalytic subunit: SE_0876.
- L-Aspartate => N-(L-Arginino)succinate. ATP + L-Citrulline + L-Aspartate <=> AMP + Diphosphate + N-(L-Arginino)succinate (R01954, EC 6.3.4.5). Catalysed by argininosuccinate synthase: SE_0657.
- N-(L-Arginino)succinate => Fumarate. N-(L-Arginino)succinate <=> Fumarate + L-Arginine (R01086, EC 4.3.2.1). Catalysed by argininosuccinate lyase: SE_0656.
